One subsystem of akk_GCF_018847015.1 (Zhangjyfree/fast-mic-manuscript), a genome-scale metabolic model of an organism or community that the file does not name: 5 reactions and 5 genes.

reaction | equation | compartment | EC | gene rule | PMID
1-Deoxy-D-xylulose-5-phosphate pyruvate-lyase (carboxylating) | H+ + Pyruvate + Glyceraldehyde3-phosphate => CO2 + 1-deoxy-D-xylulose5-phosphate | cytosol | 2.2.1.7 | NZ_CP072018_1_579 | -
thiazole synthase | 1-deoxy-D-xylulose5-phosphate + C-terminal Gly-NH-CH(2)-C(O)SH residue + Iminoglycine => 2 H2O + (2R,5Z)-4-methyl-5-[2-(phosphonatooxy)ethylidene]-2,5-dihydro-1,3-thiazole-2-carboxylate + C-terminal Gly-Gly residue | cytosol | 2.8.1.10 | NZ_CP072018_1_846 | -
2-iminoacetate synthase | S-Adenosyl-L-methionine + NADPH + L-Tyrosine => H+ + L-Methionine + NADP + 5'-Deoxyadenosine + Iminoglycine + p-Cresol | cytosol | 4.1.99.19 | NZ_CP072018_1_1292 | -
RXN-9787 | L-Cysteine + a [ThiI sulfur-carrier protein]-L-cysteine => L-Alanine + a ThiI persulfide | cytosol | 2.8.1.7 | NZ_CP072018_1_1394 or NZ_CP072018_1_1734 | -
RXN-9788 | 2 Reducedferredoxin + a ThiI persulfide + Adenylated-ThiS-Proteins => AMP + 2 Oxidizedferredoxin + a [ThiI sulfur-carrier protein]-L-cysteine + C-terminal Gly-NH-CH(2)-C(O)SH residue | cytosol | 2.8.1.7 | NZ_CP072018_1_1394 or NZ_CP072018_1_1734 | -

Subsystem: thiazole component of thiamine diphosphate biosynthesis I